One subsystem of Lreu_lpuph (Lactobacillus_reuteri_MM41A_GEM), a genome-scale metabolic model of Limosilactobacillus reuteri: 19 reactions and 24 genes.
The model file names no subsystems; reactions are grouped by the subsystem or pathway that their identifiers have in BiGG, VMH, KEGG or MetaCyc, so a group may be only a fragment of its pathway.

1. Alanyl tRNA synthetase, EC 6.1.1.7
   L-Alanine + ATP + TRNA(Ala) => L-Alanyl-tRNA(Ala) + AMP + H+ + Diphosphate  (cytosol)
   Genes: ECQ_RS0101065

2. Arginyl tRNA synthetase, EC 6.1.1.19
   L-Arginine + ATP + TRNA(Arg) => AMP + L-Arginyl-tRNA(Arg) + H+ + Diphosphate  (cytosol)
   Genes: ECQ_RS0101135

3. Asparaginyl tRNA synthetase, EC 6.1.1.22
   L-Asparagine + ATP + TRNA Asn C10H17O10PR2 => AMP + L-Asparaginyl-tRNA(Asn) + H+ + Diphosphate  (cytosol)
   Genes: ECQ_RS0100470 or lp_0956_missing

4. Aspartyl tRNA synthetase, EC 6.1.1.12, 6.1.1.23
   L-Aspartate + ATP + TRNA(Asp) => AMP + L-Aspartyl-tRNA(Asp) + H+ + Diphosphate  (cytosol)
   Genes: ECQ_RS0109550

5. Cysteinyl tRNA synthetase, EC 6.1.1.15, 6.1.1.16
   ATP + L-Cysteine + TRNA(Cys) => AMP + L-Cysteinyl-tRNA(Cys) + H+ + Diphosphate  (cytosol)
   Genes: ECQ_RS0105865

6. Glycyl tRNA synthetase, EC 6.1.1.14
   ATP + Glycine + TRNA(Gly) => AMP + Glycyl-tRNA(Gly) + H+ + Diphosphate  (cytosol)
   Genes: ECQ_RS0104730 and ECQ_RS0104725

7. Histidyl tRNA synthetase, EC 6.1.1.21
   ATP + L-Histidine + TRNA(His) => AMP + H+ + L-Histidyl-tRNA(His) + Diphosphate  (cytosol)
   Genes: lp_2561_missing or ECQ_RS0109305

8. Isoleucyl tRNA synthetase, EC 6.1.1.5
   ATP + L-Isoleucine + TRNA(Ile) => AMP + H+ + L-Isoleucyl-tRNA(Ile) + Diphosphate  (cytosol)
   Genes: ECQ_RS0110735

9. Leucyl tRNA synthetase, EC 6.1.1.4
   ATP + L-Leucine + TRNA(Leu) => AMP + H+ + L-Leucyl-tRNA(Leu) + Diphosphate  (cytosol)
   Genes: ECQ_RS0107465

10. Lysyl tRNA synthetase, EC 6.1.1.6
   ATP + L-Lysine + TRNA(Lys) => AMP + H+ + L-Lysine-tRNA (Lys) + Diphosphate  (cytosol)
   Genes: ECQ_RS0110600

11. Methionyl tRNA synthetase, EC 6.1.1.10
   ATP + L-Methionine + TRNA(Met) => AMP + H+ + L-Methionyl-tRNA (Met) + Diphosphate  (cytosol)
   Genes: ECQ_RS0110275

12. Methionyl tRNA formyltransferase, EC 2.1.2.9
   10-Formyltetrahydrofolate + L-Methionyl-tRNA (Met) => N-Formylmethionyl-tRNA + 5,6,7,8-Tetrahydrofolate  (cytosol)
   Genes: ECQ_RS0108520
   KEGG R03940; MetaNetX MNXR99604

13. Phenylalanyl tRNA synthetase, EC 6.1.1.20
   ATP + L-Phenylalanine + TRNA(Phe) => AMP + H+ + L-Phenylalanyl-tRNA(Phe) + Diphosphate  (cytosol)
   Genes: ECQ_RS0102245 and ECQ_RS0102240

14. Prolyl tRNA synthetase, EC 6.1.1.15
   ATP + L-Proline + TRNA(Pro) => AMP + H+ + Diphosphate + L-Prolyl-tRNA(Pro)  (cytosol)
   Genes: ECQ_RS0109685

15. Seryl tRNA synthetase, EC 6.1.1.11
   ATP + L-Serine + TRNA(Ser) => AMP + H+ + Diphosphate + L-Seryl-tRNA(Ser)  (cytosol)
   Genes: ECQ_RS0103240 or lp_0501_missing

16. Threonyl tRNA synthetase, EC 6.1.1.3
   ATP + L-Threonine + TRNA(Thr) => AMP + H+ + Diphosphate + L-Threonyl-tRNA(Thr)  (cytosol)
   Genes: ECQ_RS0109230

17. Tryptophanyl tRNA synthetase, EC 6.1.1.2
   ATP + TRNA(Trp) + L-Tryptophan => AMP + H+ + Diphosphate + L-Tryptophanyl-tRNA(Trp)  (cytosol)
   Genes: ECQ_RS0110310

18. Tyrosyl tRNA synthetase, EC 6.1.1.1
   ATP + TRNA(Tyr) + L-Tyrosine => AMP + H+ + Diphosphate + L-Tyrosyl-tRNA(Tyr)  (cytosol)
   Genes: ECQ_RS0108390

19. Valyl tRNA synthetase, EC 6.1.1.9
   ATP + TRNA(Val) + L-Valine => AMP + H+ + Diphosphate + L-Valyl-tRNA(Val)  (cytosol)
   Genes: ECQ_RS0101495

Subsystem: tRNA charging